Purine and Pyrimidine Biosynthesis in an organism or community that the file does not name
Subsystem of 31800 (SBRG/Pseudomonas_putida_GEMs), a genome-scale metabolic model of an organism or community that the file does not name. It holds 23 reactions and 23 genes.
The model file names no subsystems; reactions are grouped by the subsystem or pathway that their identifiers have in BiGG, VMH, KEGG or MetaCyc, so a group may be only a fragment of its pathway.

1. adenylosuccinate synthase (ADSS), EC 6.3.4.4
   L-Aspartate + GTP + IMP → N6-(1,2-Dicarboxyethyl)-AMP + GDP + 2 H+ + Phosphate  (cytosol)
   Genes: PP_4889 or 12633_05010

2. adenylsuccinate lyase (ADSL1r), EC 4.3.2.2
   N6-(1,2-Dicarboxyethyl)-AMP ⇌ AMP + Fumarate  (cytosol)
   Genes: PP_4016

3. adenylosuccinate lyase (ADSL2r), EC 4.3.2.2
   (S)-2-[5-Amino-1-(5-phospho-D-ribosyl)imidazole-4-carboxamido]succinate ⇌ 5-Amino-1-(5-Phospho-D-ribosyl)imidazole-4-carboxamide + Fumarate  (cytosol)
   Genes: PP_4016 or 12633_03619

4. phosphoribosylaminoimidazolecarboxamide formyltransferase (AICART), EC 2.1.2.3
   10-Formyltetrahydrofolate + 5-Amino-1-(5-Phospho-D-ribosyl)imidazole-4-carboxamide ⇌ 5-Formamido-1-(5-phospho-D-ribosyl)imidazole-4-carboxamide + 5,6,7,8-Tetrahydrofolate  (cytosol)
   Genes: PP_4822

5. IMP cyclohydrolase (IMPC), EC 3.5.4.10
   H2O + IMP ⇌ 5-Formamido-1-(5-phospho-D-ribosyl)imidazole-4-carboxamide  (cytosol)
   Genes: PP_4822

6. phosphoribosylglycinamide formyltransferase (GARFT), EC 2.1.2.2
   10-Formyltetrahydrofolate + N1-(5-Phospho-D-ribosyl)glycinamide ⇌ N2-Formyl-N1-(5-phospho-D-ribosyl)glycinamide + H+ + 5,6,7,8-Tetrahydrofolate  (cytosol)
   Genes: PP_1664

7. phosphoribosylformylglycinamidine synthase (PRFGS), EC 6.3.5.3
   ATP + N2-Formyl-N1-(5-phospho-D-ribosyl)glycinamide + L-Glutamine + H2O → ADP + 2-(Formamido)-N1-(5-phospho-D-ribosyl)acetamidine + L-Glutamate + H+ + Phosphate  (cytosol)
   Genes: PP_1037

8. phosphoribosylaminoimidazole synthase (PRAIS), EC 6.3.3.1
   ATP + 2-(Formamido)-N1-(5-phospho-D-ribosyl)acetamidine → ADP + 5-amino-1-(5-phospho-D-ribosyl)imidazole + 2 H+ + Phosphate  (cytosol)
   Genes: PP_1665

9. phosphoribosylaminoimidazole carboxylase (AIRC2), EC 6.3.4.18
   5-amino-1-(5-phospho-D-ribosyl)imidazole + ATP + Bicarbonate → 5-phosphoribosyl-5-carboxyaminoimidazole + ADP + H+ + Phosphate  (cytosol)
   Genes: PP_5335

10. phosphoribosylaminoimidazole carboxylase mutase rxn (AIRC3), EC 5.4.99.18
   5-amino-1-(5-phospho-D-ribosyl)imidazole-4-carboxylate ⇌ 5-phosphoribosyl-5-carboxyaminoimidazole  (cytosol)
   Genes: PP_5336

11. Fumarate dependent DHORD (DHORDfum), EC 1.3.98.1
   (S)-Dihydroorotate + Fumarate → Orotate + Succinate  (cytosol)
   Genes: PP_2095

12. orotate phosphoribosyltransferase (ORPT), EC 2.4.2.10
   Orotidine 5'-phosphate + Diphosphate ⇌ Orotate + 5-Phospho-alpha-D-ribose 1-diphosphate  (cytosol)
   Genes: PP_5291

13. glutamine phosphoribosyldiphosphate amidotransferase (GLUPRT), EC 2.4.2.14
   L-Glutamine + H2O + 5-Phospho-alpha-D-ribose 1-diphosphate → L-Glutamate + Diphosphate + 5-Phospho-beta-D-ribosylamine  (cytosol)
   Genes: PP_2000

14. aspartate carbamoyltransferase (ASPCT), EC 2.1.3.2
   L-Aspartate + Carbamoyl phosphate → N-Carbamoyl-L-aspartate + H+ + Phosphate  (cytosol)
   Genes: PP_4998 and PP_4999

15. dihydroorotase (DHORTS), EC 3.5.2.3
   (S)-Dihydroorotate + H2O ⇌ N-Carbamoyl-L-aspartate + H+  (cytosol)
   Genes: PP_1086

16. CTP synthase glutamine (CTPS2), EC 6.3.4.2
   ATP + L-Glutamine + H2O + UTP → ADP + CTP + L-Glutamate + 2 H+ + Phosphate  (cytosol)
   Genes: PP_1610

17. dihydoorotic acid dehydrogenase quinone8 (DHORD2), EC 1.3.3.1
   (S)-Dihydroorotate + Ubiquinone-8 → Orotate + Ubiquinol-8  (cytosol)
   Genes: PP_2095

18. GAR transformylase T (GART), EC 2.1.2, 2.1.2.-
   ATP + Formate + N1-(5-Phospho-D-ribosyl)glycinamide → ADP + N2-Formyl-N1-(5-phospho-D-ribosyl)glycinamide + H+ + Phosphate  (cytosol)
   Genes: PP_1457

19. IMP dehydrogenase (IMPD), EC 1.1.1.205
   H2O + IMP + NAD+ → H+ + NADH + Xanthosine 5'-phosphate  (cytosol)
   Genes: 12633_01053

20. GMP synthase (GMPS2), EC 6.3.5.2
   ATP + L-Glutamine + H2O + Xanthosine 5'-phosphate → AMP + L-Glutamate + GMP + 2 H+ + Diphosphate  (cytosol)
   Genes: PP_1032

21. GMP synthase (GMPS), EC 6.3.5.2
   ATP + Ammonium + Xanthosine 5'-phosphate → AMP + GMP + 2 H+ + Diphosphate  (cytosol)
   Genes: 12633_01054

22. orotidine 5 phosphate decarboxylase (OMPDC), EC 4.1.1.23
   H+ + Orotidine 5'-phosphate → CO2 + UMP  (cytosol)
   Genes: PP_1815

23. phosphoribosylaminoimidazolesuccinocarboxamide synthase (PRASCSi), EC 6.3.2.6
   5-amino-1-(5-phospho-D-ribosyl)imidazole-4-carboxylate + L-Aspartate + ATP → (S)-2-[5-Amino-1-(5-phospho-D-ribosyl)imidazole-4-carboxamido]succinate + ADP + H+ + Phosphate  (cytosol)
   Genes: PP_1240

Genes: PP_4016, 12633_03619, PP_4889, 12633_05010, PP_4822, PP_5335, PP_5336, PP_4998, PP_4999, PP_1610, PP_2095, PP_1086, PP_1664, PP_1457, PP_2000, PP_1032, 12633_01053, PP_1815, PP_5291, PP_1665, PP_1240, PP_1037, 12633_01054